One subsystem of Path2Models BMID000000141057, a genome-scale metabolic model of Clostridium saccharolyticum (strain ATCC 35040 / DSM 2544 / NRCC 2533 / WM1): 5 reactions and 6 genes.
The model assigns no subsystems; reactions are grouped by the KEGG pathway of their KEGG reaction, so a group may be only a fragment of its pathway. Arrows are two-way because the pipeline did not curate directions.

reaction | equation | compartment | EC | gene rule | PMID
R07764 | H2O + (2E)-Octadecenoyl-[acp] <-> 3-Hydroxyoctadecanoyl-[acp] | intracellular | 4.2.1.134 | Closa_0037 | -
R07763 | H(+) + 3-Oxostearoyl-[acp] + NADPH <-> 3-Hydroxyoctadecanoyl-[acp] + NADP(+) | intracellular | 1.1.1.100 | Closa_0034 or Closa_0277 or Closa_0611 | -
R07759 | H(+) + 3-oxooctadecanoyl-CoA(4-) + NADPH <-> 3-hydroxyoctadecanoyl-CoA(4-) + NADP(+) | intracellular | 1.1.1.-, 1.1.1.211, 1.1.1.330 | Closa_0034 or Closa_0277 or Closa_0611 | -
R07762 | CO(2) + 3-Oxostearoyl-[acp] + holo-[acyl-carrier protein] <-> carboxyacetyl-[acyl-carrier protein] + palmitoyl-[acyl-carrier protein] | intracellular | 2.3.1.179, 2.3.1.199, 2.3.1.41 | Closa_0035 | -
R07765 | H(+) + NADH(2-) + (2E)-Octadecenoyl-[acp] <-> Octadecanoyl-[acyl-carrier protein] + NAD(+) | intracellular | 1.3.1.93 | Closa_0032 | -

Subsystem: Biosynthesis of unsaturated fatty acids